One subsystem of AGORA2 Streptococcus agalactiae GB00561, a genome-scale metabolic model of Streptococcus agalactiae GB00561, version 2.01: 3 reactions and 5 genes.

reaction | equation | compartment | EC | gene rule | PMID
geranial:NAD+ oxidoreductase | H2O + NAD+ + trans-Citral ⇌ Geranic acid + 2 H+ + NADH | cytosol | - | SAG0330_RS116615 or WP_000542446.1 | -
3-hydroxy-5-methylhex-4-enoyl-CoA:NAD+ oxidoreductase | 3-Hydroxy-5-methylhex-4-enoyl-CoA + NAD+ ⇌ 5-Methyl-3-oxo-4-hexenoyl-CoA + H+ + NADH | cytosol | - | SAG0330_RS114420 | -
3-hydroxy-3-(4-methylpent-3-en-1-yl)glutaryl-CoA acetate-lyase | 3-Hydroxy-3-(4-methylpent-3-en-1-yl)glutaryl-CoA ⇌ 7-Methyl-3-oxo-6-octenoyl-CoA + Acetate | cytosol | - | SAG0330_RS113785 or WP_000654092.1 | -

Subsystem: Geraniol degradation